Pathway: Nucleotide excision repair - Serratia sp. Tan611
KEGG pathway sert03420
Organism: Serratia sp. Tan611 (Prokaryotes > Bacteria > Enterobacteria > Serratia)
Projected from a reference pathway through KEGG orthologs, so not all of it need apply to this organism.
Only part of this genome's gene assignments is listed here.
Class: Genetic Information Processing > Replication and repair

Genes:
  ligA (TAN611_3427): DNA ligase (NAD+) [K01972; EC 6.5.1.2]
  ligB (TAN611_4744): DNA ligase (NAD+) [K01972; EC 6.5.1.2]
  polA (TAN611_4767): DNA polymerase I [K02335; EC 2.7.7.7]
  uvrD (TAN611_0146): ATP-dependent DNA helicase UvrD/PcrA/SRS2 [K03657; EC 5.6.2.4]
  uvrA (TAN611_4369): excinuclease ABC subunit A [K03701]
  uvrB (TAN611_1297): excinuclease ABC subunit B [K03702]
  uvrC (TAN611_1883): excinuclease ABC subunit C [K03703]
  mfd (TAN611_2008): transcription-repair coupling factor (superfamily II helicase) [K03723; EC 5.6.2.4]
